One subsystem of GCA_000011065.1 (dienerlab/2026_strain_course), a genome-scale metabolic model of an organism or community that the file does not name: 8 reactions and 9 genes.

- H2O + L-Asparagine -> NH3 + L-Aspartate in the cytosol. L-Asparagine amidohydrolase (EC 3.5.1.38, 3.5.1.1), encoded by AE015928_1_1416.
- L-Aspartate -> NH3 + Fumarate in the cytosol. L-Aspartate ammonia-lyase (EC 4.3.1.1), encoded by AE015928_1_1416 or AE015928_1_2812.
- H2O + D-Glutamine -> NH3 + D-Glutamate in the cytosol. D-Glutamine amidohydrolase (EC 3.5.1.38, 3.5.1.1), encoded by AE015928_1_1416.
- ATP + NH3 + Undecaprenyl-diphospho-N-acetylmuramoyl-(N-acetylglucosamine)-L-alanyl-D-glutamyl-L-lysyl-D-alanyl-D-alanine -> H+ + ADP + Phosphate + Undecaprenyl-diphospho-N-acetylmuramoyl-(N-acetylglucosamine)-L-alanyl-D-glutaminyl-L-lysyl-D-alanyl-D-alanine in the cytosol. glutamine synthetase, putative (EC 6.3.1.2), encoded by AE015928_1_4453 or AE015928_1_551.
- ATP + NH3 + Undecaprenyl-diphospho-N-acetylmuramoyl--N-acetylglucosamine-L-ala-D-glu-meso-2-6-diaminopimeloyl-D-ala-D-ala -> H+ + ADP + Phosphate + Undecaprenyl-diphospho-N-acetylmuramoyl-(N-acetylglucosamine)-L-alanyl-D-glutaminyl-meso-2,6-diaminopimeloyl-D-alanyl-D-alanine in the cytosol. glutamine synthetase, putative (EC 6.3.1.2), encoded by AE015928_1_4453 or AE015928_1_551.
- H2O + NADP + L-Glutamate <-> H+ + NADPH + 2-Oxoglutarate + NH3 in the cytosol. L-Glutamate:NADP+ oxidoreductase (deaminating) (EC 1.4.1.3, 1.4.1.4), encoded by ((AE015928_1_4424 or AE015928_1_561) and AE015928_1_562) or AE015928_1_2019 or AE015928_1_2022.
- ATP + L-Glutamate + NH3 -> H+ + ADP + Phosphate + L-Glutamine in the cytosol. L-Glutamate:ammonia ligase (ADP-forming) (EC 6.3.1.2), encoded by AE015928_1_4453 or AE015928_1_551.
- H2O + L-Glutamine -> L-Glutamate + NH3 in the cytosol. L-Glutamine amidohydrolase (EC 3.5.1.38, 3.5.1.1), encoded by AE015928_1_1416.

Genes: AE015928_1_4424, AE015928_1_561, AE015928_1_562, AE015928_1_2019, AE015928_1_2022, AE015928_1_4453, AE015928_1_551, AE015928_1_1416, AE015928_1_2812

Subsystem: ammonia assimilation cycle III